GDP-mannose biosynthesis in Nostoc punctiforme
Subsystem of Nostoc-punctiforme (paromita98/RECONSTRUCTION-OF-GENOME-SCALE-METABOLIC-MODEL), a genome-scale metabolic model of Nostoc punctiforme. It holds 8 reactions and 2 genes.

1. D-glucose-6-phosphate aldose-ketose-isomerase, EC 5.3.1.9
   D-glucose-6-phosphate ⇌ D-fructose-6-phosphate  (cytosol)
   Genes: NC_010628_1_4940007_4941527

2. D-mannose-6-phosphate aldose-ketose-isomerase, EC 5.3.1.8
   D-mannose-6-phosphate ⇌ D-fructose-6-phosphate  (cytosol)

3. beta-D-Glucose 6-phosphate ketol-isomerase, EC 5.3.1.9
   beta-D-Glucose 6-phosphate ⇌ D-fructose-6-phosphate  (cytosol)
   Genes: NC_010628_1_4940007_4941527

4. D-Mannose 6-phosphate 1,6-phosphomutase, EC 5.4.2.8, 2.7.5.7
   D-mannose-6-phosphate ⇌ D-Mannose1-phosphate  (cytosol)

5. GTP:alpha-D-mannose-1-phosphate guanylyltransferase, EC 2.7.7.13
   GTP + D-Mannose1-phosphate → PPi + GDP-mannose  (cytosol)
   Genes: NC_010628_1_6325786_6324740

6. alpha-D-Glucose 6-phosphate ketol-isomerase, EC 5.3.1.9
   D-glucose-6-phosphate ⇌ beta-D-Glucose 6-phosphate  (cytosol)
   Genes: NC_010628_1_4940007_4941527

7. D-mannose-6-phosphate aldose-ketose-isomerase, EC 5.3.1.8
   D-mannose-6-phosphate ⇌ 6-O-phosphonato-beta-D-fructofuranose  (cytosol)

8. alpha-D-Glucose 6-phosphate ketol-isomerase, EC 5.3.1.9
   6-O-phosphonato-alpha-D-glucopyranose ⇌ 6-O-phosphonato-beta-D-fructofuranose  (cytosol)
   Genes: NC_010628_1_4940007_4941527